# Cardiolipin Biosynthesis CL(8:0/a-15:0/17:0/21:0) (SMP0410113)

Organism: Mus musculus
Category: Metabolite Pathway / Metabolic

## Summary
Cardiolipin (CL) is an important component of the inner mitochondrial membrane where it constitutes about 20% of the total lipid composition. It is essential for the optimal function of numerous enzymes that are involved in mitochondrial energy metabolism (Wikipedia). Cardiolipin biosynthesis occurs mainly in the mitochondria, but there also exists an alternative synthesis route for CDP-diacylglycerol that takes place in the endoplasmic reticulum. This second route may supplement this pathway. All membrane-localized enzymes are coloured dark green in the image. First, dihydroxyacetone phosphate (or glycerone phosphate) from glycolysis is used by the cytosolic enzyme glycerol-3-phosphate dehydrogenase [NAD(+)] to synthesize sn-glycerol 3-phosphate. Second, the mitochondrial outer membrane enzyme glycerol-3-phosphate acyltransferase esterifies an acyl-group to the sn-1 position of sn-glycerol 3-phosphate to form 1-acyl-sn-glycerol 3-phosphate (lysophosphatidic acid or LPA). Third, the enzyme 1-acyl-sn-glycerol-3-phosphate acyltransferase converts LPA into phosphatidic acid (PA or 1,2-diacyl-sn-glycerol 3-phosphate) by esterifying an acyl-group to the sn-2 position of the glycerol backbone. PA is then transferred to the inner mitochondrial membrane to continue cardiolipin synthesis. Fourth, magnesium-dependent phosphatidate cytidylyltransferase catalyzes the conversion of PA into CDP-diacylglycerol. Fifth, CDP-diacylglycerol--glycerol-3-phosphate 3-phosphatidyltransferase synthesizes phosphatidylglycerophosphate (PGP). Sixth, phosphatidylglycerophosphatase and protein-tyrosine phosphatase dephosphorylates PGP to form phosphatidylglycerol (PG). Last, cardiolipin synthase catalyzes the synthesis of cardiolipin by transferring a phosphatidyl group from a second CDP-diacylglycerol to PG. It requires a divalent metal cation cofactor.

## Proteins
Glycerol-3-phosphate dehydrogenase [NAD(+)], cytoplasmic (Gpd1, P13707); Glycerol-3-phosphate dehydrogenase [NAD(+)], cytoplasmic (Gpd1, Q5DTS5); 1-Acyl-sn-glycerol-3-phosphate acyltransferase epsilon (Agpat5, Q9D1E8); 1-acyl-sn-glycerol-3-phosphate acyltransferase epsilon (Agpat5, Q8CGN6); Phosphatidate cytidylyltransferase 2 (Cds2, Q99L43); Phosphatidate cytidylyltransferase 2 (Cds2, Q6NSU1); CDP-diacylglycerol--glycerol-3-phosphate 3-phosphatidyltransferase, mitochondrial (Pgs1, Q8BHF7); CDP-diacylglycerol--glycerol-3-phosphate 3-phosphatidyltransferase, mitochondrial (Pgs1, Q8R4R7); Phosphatidylglycerophosphatase and protein-tyrosine phosphatase 1 (Ptpmt1, Q66GT5); Phosphatidylglycerophosphatase and protein-tyrosine phosphatase 1 (Ptpmt1, Q9D622); Glycerol-3-phosphate acyltransferase; Cardiolipin synthase

## Genes in the diagram
Gpam, Crls1

## Metabolites
Anteisopentadecanoyl-CoA; Coenzyme A; Cytidine monophosphate; Cytidine triphosphate; Dihydroxyacetone phosphate; Glycerol 3-phosphate; Hydrogen Ion; LysoPA(8:0/0:0); NAD; NADH; Octanoyl-CoA; PA(8:0/a-15:0); PG(16:0/16:0); Phosphate; Pyrophosphate; Water

## Reactions among these elements
1. Dihydroxyacetone phosphate + NADH => Glycerol 3-phosphate + NAD; enzyme: Glycerol-3-phosphate dehydrogenase [NAD(+)], cytoplasmic (Gpd1)
2. Octanoyl-CoA + Glycerol 3-phosphate => Coenzyme A + LysoPA(8:0/0:0); enzyme: Glycerol-3-phosphate acyltransferase (Gpam)
3. LysoPA(8:0/0:0) + Anteisopentadecanoyl-CoA => Coenzyme A + PA(8:0/a-15:0); enzyme: 1-Acyl-sn-glycerol-3-phosphate acyltransferase epsilon

## References
PMID 3027100, PMID 3755721, PMID 3015943, PMID 1721057, PMID 16682971, PMID 16141072